Glycine, serine and threonine metabolism in Lactobacillus acetotolerans
Subsystem of Lactobacillus acetotolerans strain UBA4946 (Tjmoutinho/Lactobacillus), a genome-scale metabolic model of Lactobacillus acetotolerans. It holds 5 reactions and 2 genes.
The model file names no subsystems; reactions are grouped by the subsystem or pathway that their identifiers have in BiGG, VMH, KEGG or MetaCyc, so a group may be only a fragment of its pathway.

1. ATP:(R)-glycerate 3-phosphotransferase, EC 2.7.1.31
   ATP + Glycerate ⇌ ADP + H+ + 3-Phosphoglycerate  (cytosol)
   Genes: 1600_._15_._peg_._121

2. rxn12191, EC 1.1.1.-, 1.1.1.1
   NADP + Choline ⇌ NADPH + H+ + Betaine aldehyde  (cytosol)
   Genes: 1600_._15_._peg_._763

3. choline dehydrogenase, EC 1.1.1.1
   NAD + Choline ⇌ NADH + H+ + Betaine aldehyde  (cytosol)
   Genes: 1600_._15_._peg_._763

4. (R)-1-Aminopropan-2-ol:NAD+ oxidoreductase, EC 1.1.1.75
   NAD + 1-Aminopropan-2-ol → NADH + H+ + Aminoacetone  (cytosol)

5. Aminoacetone:oxygen oxidoreductase(deaminating)(flavin-containing), EC 1.4.3.21, 1.4.3.4
   H2O + O2 + Aminoacetone → NH3 + H2O2 + 2-Oxopropanal  (cytosol)